Model Exported from COBRA Toolbox (jensenlab/BacterAI): Alanine, aspartate and glutamate metabolism
Organism: an organism or community that the file does not name
11 reactions and 11 genes.
The model file names no subsystems; reactions are grouped by the subsystem or pathway that their identifiers have in BiGG, VMH, KEGG or MetaCyc, so a group may be only a fragment of its pathway.

1. L-Asparagine amidohydrolase (R00485), EC 3.5.1.1
   H2O + L-Asparagine → Ammonium + L-Aspartate  (cytosol)
   Genes: SMU_1831

2. L-Aspartate racemase (R00491), EC 5.1.1.13
   L-Aspartate → D-Aspartate  (cytosol)
   Genes: SMU_54

3. L-Aspartate:2-oxoglutarate aminotransferase (R00355), EC 2.6.1.1
   L-Glutamate + Oxaloacetate ⇌ 2-Oxoglutarate + L-Aspartate  (cytosol)
   Genes: SMU_1312

4. L-Glutamate:NADP+ oxidoreductase (deaminating) (R00248), EC 1.4.1.4
   NADPH + Ammonium + 2-Oxoglutarate + H+ ⇌ H2O + NADP + L-Glutamate  (cytosol)
   Genes: SMU_913

5. L-Glutamate:ammonia ligase (ADP-forming) (R00253), EC 6.3.1.2
   ATP + Ammonium + L-Glutamate → ADP + Phosphate + L-Glutamine + H+  (cytosol)
   Genes: SMU_364

6. L-Glutamate:NADP+ oxidoreductase (transaminating) (R00114), EC 1.4.1.13
   NADPH + 2-Oxoglutarate + L-Glutamine + H+ → NADP + 2 L-Glutamate  (cytosol)
   Genes: SMU_365 and SMU_366

7. L-Alanine:2-oxoglutarate aminotransferase (R00258), EC 2.6.1.2
   2-Oxoglutarate + L-Alanine ⇌ Pyruvate + L-Glutamate  (cytosol)
   Genes: SMU_1826

8. L-glutamate:NAD+ oxidoreductase (transaminating) (R00093), EC 1.4.1.14
   NADH + 2-Oxoglutarate + L-Glutamine + H+ → NAD + 2 L-Glutamate  (cytosol)
   Genes: SMU_365 and SMU_366

9. L-Glutamine:D-fructose-6-phosphate aminotransferase (hexose (R00768), EC 2.6.1.16
   L-Glutamine + D-fructose-6-phosphate → L-Glutamate + D-Glucosamine phosphate  (cytosol)
   Genes: SMU_1187

10. L-Citrulline:L-aspartate ligase (AMP-forming) (R01954), EC 6.3.4.5
   ATP + L-Aspartate + Citrulline → PPi + AMP + 2 H+ + L-Argininosuccinate  (cytosol)
   Genes: SMU_334

11. N-(L-Argininosuccinate) arginie-lyase (R01086), EC 4.3.2.1
   L-Argininosuccinate ⇌ L-Arginine + Fumarate  (cytosol)
   Genes: SMU_335